Cardiolipin Biosynthesis CL(a-13:0/i-16:0/i-17:0/i-18:0) (SMP0046754, PW047660)

Organism: Homo sapiens
Category: Disease

Reactions and transport
1. NADH + Dihydroxyacetone phosphate + Hydrogen Ion => NAD + Glycerol 3-phosphate; catalyst: Glycerol-3-phosphate dehydrogenase [NAD(+)], cytoplasmic (GPD1)
2. Anteisotridecanoyl-CoA + Glycerol 3-phosphate => Coenzyme A + LPA(a-13:0/0:0); catalyst: Glycerol-3-phosphate acyltransferase 1, mitochondrial (GPAM)
3. Isohexadecanoyl-CoA + LPA(a-13:0/0:0) => Coenzyme A + PA(a-13:0/i-16:0); catalyst: 1-acyl-sn-glycerol-3-phosphate acyltransferase epsilon (AGPAT5)
4. Cytidine triphosphate + PA(a-13:0/i-16:0) => CDP-DG(a-13:0/i-16:0) + Pyrophosphate; catalyst: Phosphatidate cytidylyltransferase 2 (CDS2); EC 2.7.7.41
5. CDP-DG(a-13:0/i-16:0) + Glycerol 3-phosphate => Cytidine monophosphate + PGP(a-13:0/i-16:0); catalyst: CDP-diacylglycerol--glycerol-3-phosphate 3-phosphatidyltransferase, mitochondrial (PGS1); EC 2.7.8.5
6. Water + PGP(a-13:0/i-16:0) => Phosphate + PG(a-13:0/i-16:0); catalyst: Phosphatidylglycerophosphatase and protein-tyrosine phosphatase 1 (PTPMT1)
7. CDP-DG(i-17:0/i-18:0) + PG(a-13:0/i-16:0) => Cytidine monophosphate + CL(a-13:0/i-16:0/i-17:0/i-18:0); catalyst: Cardiolipin synthase (CRLS1)

Linked pathways
Glycolysis via Dihydroxyacetone phosphate

Proteins
Phosphatidate cytidylyltransferase 2 (CDS2, O95674); Cardiolipin synthase (CRLS1, Q9UJA2); CDP-diacylglycerol--glycerol-3-phosphate 3-phosphatidyltransferase, mitochondrial (PGS1, Q32NB8); Glycerol-3-phosphate acyltransferase 1, mitochondrial (GPAM, Q9HCL2); Glycerol-3-phosphate dehydrogenase [NAD(+)], cytoplasmic (GPD1, P21695); Phosphatidylglycerophosphatase and protein-tyrosine phosphatase 1 (PTPMT1, Q8WUK0); 1-acyl-sn-glycerol-3-phosphate acyltransferase epsilon (AGPAT5, Q9NUQ2)

Metabolites
Anteisotridecanoyl-CoA; CDP-DG(a-13:0/i-16:0); CDP-DG(i-17:0/i-18:0); CL(a-13:0/i-16:0/i-17:0/i-18:0); Coenzyme A; Cytidine monophosphate; Cytidine triphosphate; Dihydroxyacetone phosphate; Glycerol 3-phosphate; Hydrogen Ion; Isohexadecanoyl-CoA; LPA(a-13:0/0:0); NAD; NADH; PA(a-13:0/i-16:0); PG(a-13:0/i-16:0); PGP(a-13:0/i-16:0); Phosphate; Pyrophosphate; Water

Description
Cardiolipin (CL) is an important component of the inner mitochondrial membrane where it constitutes about 20% of the total lipid composition. It is essential for the optimal function of numerous enzymes that are involved in mitochondrial energy metabolism. (Wikipedia) Cardiolipin biosynthesis occurs mainly in the mitochondria, but there also exists an alternative synthesis route for CDP-diacylglycerol that takes place in the endoplasmic reticulum. This second route may supplement this pathway. All membrane-localized enzymes are coloured dark green in the image. First, dihydroxyacetone phosphate (or glycerone phosphate) from glycolysis is used by the cytosolic enzyme glycerol-3-phosphate dehydrogenase [NAD(+)] to synthesize sn-glycerol 3-phosphate. Second, the mitochondrial outer membrane enzyme glycerol-3-phosphate acyltransferase esterifies an acyl-group to the sn-1 position of sn-glycerol 3-phosphate to form 1-acyl-sn-glycerol 3-phosphate (lysophosphatidic acid or LPA). Third, the enzyme 1-acyl-sn-glycerol-3-phosphate acyltransferase converts LPA into phosphatidic acid (PA or 1,2-diacyl-sn-glycerol 3-phosphate) by esterifying an acyl-group to the sn-2 position of the glycerol backbone. PA is then transferred to the inner mitochondrial membrane to continue cardiolipin synthesis. Fourth, magnesium-dependent phosphatidate cytidylyltransferase catalyzes the conversion of PA into CDP-diacylglycerol. Fifth, CDP-diacylglycerol--glycerol-3-phosphate 3-phosphatidyltransferase synthesizes phosphatidylglycerophosphate (PGP). Sixth, phosphatidylglycerophosphatase and protein-tyrosine phosphatase dephosphorylates PGP to form phosphatidylglycerol (PG). Last, cardiolipin synthase catalyzes the synthesis of cardiolipin by transferring a phosphatidyl group from a second CDP-diacylglycerol to PG. It requires a divalent metal cation cofactor. Newly synthesized cardiolipins undergo remodeling, a process carried out by the enzyme tafazzin. A mutated tafazzin gene disrupts this post-synthetic remodeling and causes Barth syndrome (BTHS), an X-linked human disease (PMID: 16973164). BTHS patients seem to lack acyl specificity and consequently, many potential cardiolipin species can exist (PMID: 16226238).

References
PMID 16678169, PMID 21173190, PMID 22409430, PMID 18238778, PMID 16460752, PMID 24549054, PMID 7772607, PMID 14702039, PMID 17974005